Pathway: Degradation of aromatic compounds - Mycobacterium canettii CIPT 140060008
KEGG pathway mcq01220
Organism: Mycobacterium canettii CIPT 140060008 (Prokaryotes > Bacteria > Actinomycetota > Mycobacterium)
Genes are placed on KEGG's reference pathway by orthology. The organism may not use every step.
Class: Pathway map

Microorganisms are known to be capable of degrading diverse chemical substances including man-made chemicals in the environment that are mostly aromatic compounds. This diagram illustrates combination patterns of reaction modules for biodegradation of aromatic compounds, consisting of three main types of ring dihydroxylation modules, followed by meta- or ortho-cleavage modules, together with an optional preprocessing module for converting methyl group to carboxyl group on the aromatic ring.

Reactions:
* 2-Hydroxy-2,4-pentadienoate => 4-Hydroxy-2-oxopentanoate. 2-Hydroxy-2,4-pentadienoate + H2O <=> 4-Hydroxy-2-oxopentanoate (R02601, EC 4.2.1.80). Catalysed by 2-keto-4-pentenoate hydratase: mhpD (BN44_110028).
* 4-Hydroxy-2-oxopentanoate => Pyruvate + Acetaldehyde. Acetaldehyde + Pyruvate <=> 4-Hydroxy-2-oxopentanoate (R00750, EC 4.1.3.39). Catalysed by 4-hydroxy 2-oxovalerate aldolase: hsaF (BN44_110026), BN44_80145.
* Acetaldehyde => Acetyl-CoA. Acetaldehyde + CoA + NAD+ <=> Acetyl-CoA + NADH + H+ (R00228, EC 1.2.1.10). Catalysed by acetaldehyde dehydrogenase: hsaG (BN44_110027).
* trans-Cinnamate => cis-3-(3-Carboxyethenyl)-3,5-cyclohexadiene-1,2-diol. trans-Cinnamate + Oxygen + NADH + H+ <=> cis-3-(3-Carboxyethenyl)-3,5-cyclohexadiene-1,2-diol + NAD+ (R06783, EC 1.14.12.19). Catalysed by 3-phenylpropionate/trans-cinnamate dioxygenase ferredoxin reductase component: BN44_40132.
* 2-Carboxy-2,5-dihydro-5-oxofuran-2-acetate => 2-Oxo-2,3-dihydrofuran-5-acetate. 2-Carboxy-2,5-dihydro-5-oxofuran-2-acetate <=> 2-Oxo-2,3-dihydrofuran-5-acetate + CO2 (R03470, EC 4.1.1.44). Catalysed by 4-carboxymuconolactone decarboxylase: BN44_10843.
* 3,4-Dihydroxy-9,10-secoandrosta-1,3,5(10)-triene-9,17-dione => 3-Hydroxy-5,9,17-trioxo-4,5:9,10-disecoandrosta-1(10),2-dien-4-oate. 3,4-Dihydroxy-9,10-secoandrosta-1,3,5(10)-triene-9,17-dione + Oxygen <=> 3-Hydroxy-5,9,17-trioxo-4,5:9,10-disecoandrosta-1(10),2-dien-4-oate (R04597, EC 1.13.11.25). Catalysed by 3,4-dihydroxy-9,10-secoandrosta-1,3,5(10)-triene-9,17-dione 4,5-dioxygenase: hsaC (BN44_110063).
* 3-Hydroxy-5,9,17-trioxo-4,5:9,10-disecoandrosta-1(10),2-dien-4-oate => 3-[(3aS,4S,7aS)-7a-Methyl-1,5-dioxo-octahydro-1H-inden-4-yl]propanoate. 3-Hydroxy-5,9,17-trioxo-4,5:9,10-disecoandrosta-1(10),2-dien-4-oate + H2O <=> 3-[(3aS,4S,7aS)-7a-Methyl-1,5-dioxo-octahydro-1H-inden-4-yl]propanoate + (2Z,4Z)-2-Hydroxyhexa-2,4-dienoate (R09883, EC 3.7.1.17). Catalysed by 4,5:9,10-diseco-3-hydroxy-5,9,17-trioxoandrosta-1(10),2-diene-4-oate hydrolase: bphD (BN44_110064).
* Phenylpropanoate => cis-3-(Carboxy-ethyl)-3,5-cyclo-hexadiene-1,2-diol. Phenylpropanoate + Oxygen + NADH + H+ <=> cis-3-(Carboxy-ethyl)-3,5-cyclo-hexadiene-1,2-diol + NAD+ (R06782, EC 1.14.12.19). Catalysed by 3-phenylpropionate/trans-cinnamate dioxygenase ferredoxin reductase component: BN44_40132.
* 1-Hydroxymethylnaphthalene => 1-Naphthaldehyde. 1-Hydroxymethylnaphthalene + NAD+ <=> 1-Naphthaldehyde + NADH + H+ (R06917, EC 1.1.1.1). Catalysed by S-(hydroxymethyl)glutathione dehydrogenase / alcohol dehydrogenase: adhB (BN44_10831); alcohol dehydrogenase, propanol-preferring: adhA (BN44_40124).
* (2-Naphthyl)methanol => 2-Naphthaldehyde. (2-Naphthyl)methanol + NAD+ <=> 2-Naphthaldehyde + NADH + H+ (R06927, EC 1.1.1.1). Catalysed by S-(hydroxymethyl)glutathione dehydrogenase / alcohol dehydrogenase: adhB; alcohol dehydrogenase, propanol-preferring: adhA.
